Pathway: Cysteine and methionine metabolism - Staphylococcus aureus subsp. aureus SA957 (CA-MRSA)
KEGG pathway sauu00270
Organism: Staphylococcus aureus subsp. aureus SA957 (CA-MRSA) (Prokaryotes > Bacteria > Bacilli > Staphylococcus)
Projected from a reference pathway through KEGG orthologs, so not all of it need apply to this organism.
Class: Metabolism > Amino acid metabolism

[Methionine biosynthesis, aspartate => homoserine => methionine (module M00017, complete in this genome)]
1) L-Aspartate => 4-Phospho-L-aspartate. ATP + L-Aspartate <=> ADP + 4-Phospho-L-aspartate (R00480, EC 2.7.2.4). Catalysed by aspartate kinase: SA957_1221, lysC (SA957_1283).
2) 4-Phospho-L-aspartate => L-Aspartate 4-semialdehyde. L-Aspartate 4-semialdehyde + Orthophosphate + NADP+ <=> 4-Phospho-L-aspartate + NADPH + H+ (R02291, EC 1.2.1.11). Catalysed by aspartate-semialdehyde dehydrogenase: asd (SA957_1284).
3) L-Aspartate 4-semialdehyde <=> L-Homoserine. L-Homoserine + NAD+ <=> L-Aspartate 4-semialdehyde + NADH + H+ (R01773, EC 1.1.1.3). Catalysed by homoserine dehydrogenase: SA957_1222. Alternatively: L-Homoserine + NADP+ <=> L-Aspartate 4-semialdehyde + NADPH + H+ (R01775, EC 1.1.1.3). Catalysed by homoserine dehydrogenase: SA957_1222.
4) L-Homoserine <=> O-Succinyl-L-homoserine. Succinyl-CoA + L-Homoserine <=> CoA + O-Succinyl-L-homoserine (R01777, EC 2.3.1.46). Catalysed by homoserine O-acetyltransferase/O-succinyltransferase: SA957_0013.
5) O-Succinyl-L-homoserine => L-Cystathionine. O-Succinyl-L-homoserine + L-Cysteine <=> L-Cystathionine + Succinate (R03260, EC 2.5.1.48). Catalysed by cystathionine gamma-synthase: SA957_0330.
6) From the product of step 3: L-Homoserine => O-Phospho-L-homoserine. ATP + L-Homoserine <=> ADP + O-Phospho-L-homoserine (R01771, EC 2.7.1.39). Catalysed by homoserine kinase: thrB (SA957_1224).
7) O-Phospho-L-homoserine => L-Cystathionine. Reaction R13363. No gene is listed for this step.
8) L-Cystathionine => L-Homocysteine. L-Cystathionine + H2O <=> L-Homocysteine + Ammonia + Pyruvate (R01286, EC 4.4.1.13). Catalysed by cysteine-S-conjugate beta-lyase: SA957_0329.
9) L-Homocysteine => L-Methionine. 5-Methyltetrahydrofolate + L-Homocysteine <=> Tetrahydrofolate + L-Methionine (R00946, EC 2.1.1.13). Catalysed by methionine synthase / methylenetetrahydrofolate reductase (NADH): SA957_0328. Alternatively: 5-Methyltetrahydropteroyltri-L-glutamate + L-Homocysteine <=> Tetrahydropteroyltri-L-glutamate + L-Methionine (R04405, EC 2.1.1.14). Catalysed by 5-methyltetrahydropteroyltriglutamate--homocysteine methyltransferase: metE (SA957_0327).

[Cysteine biosynthesis, serine => cysteine (module M00021, complete in this genome)]
1) L-Serine <=> O-Acetyl-L-serine. L-Serine + Acetyl-CoA <=> O-Acetyl-L-serine + CoA (R00586, EC 2.3.1.30). Catalysed by serine O-acetyltransferase: cysE (SA957_0483).
2) O-Acetyl-L-serine + Hydrogen sulfide => L-Cysteine. O-Acetyl-L-serine + Hydrogen sulfide <=> L-Cysteine + Acetate (R00897, EC 2.5.1.47). Catalysed by cysteine synthase: SA957_0467.

[Cysteine biosynthesis, methionine => cysteine (module M00609, partly present)]
1) L-Methionine => S-Adenosyl-L-methionine. Orthophosphate + Diphosphate + S-Adenosyl-L-methionine <=> ATP + L-Methionine + H2O (R00177, EC 2.5.1.6). Catalysed by S-adenosylmethionine synthetase: SA957_1730.
2) S-Adenosyl-L-methionine => S-Adenosyl-L-homocysteine. Reaction R10404. No gene is listed for this step.
3) S-Adenosyl-L-homocysteine => S-Ribosyl-L-homocysteine. S-Adenosyl-L-homocysteine + H2O <=> S-Ribosyl-L-homocysteine + Adenine (R00194, EC 3.2.2.9). Catalysed by adenosylhomocysteine nucleosidase: pfs (SA957_1552).
4) S-Ribosyl-L-homocysteine => L-Homocysteine. S-Ribosyl-L-homocysteine <=> (S)-4,5-Dihydroxypentane-2,3-dione + L-Homocysteine (R01291, EC 4.4.1.21). Catalysed by S-ribosylhomocysteine lyase: luxS (SA957_1977).
5) L-Homocysteine => L-Cystathionine. O-Acetyl-L-serine + L-Homocysteine <=> L-Cystathionine + Acetate (R10305, EC 2.5.1.134). Catalysed by cystathionine beta-synthase (O-acetyl-L-serine): SA957_0413.
6) L-Cystathionine <=> L-Cysteine. L-Cystathionine + H2O <=> L-Cysteine + Ammonia + 2-Oxobutanoate (R01001, EC 4.4.1.1). Catalysed by cystathionine gamma-lyase / homocysteine desulfhydrase: SA957_0414.

[Further reactions]
5'-Methylthioadenosine => 5-Methylthio-D-ribose. 5'-Methylthioadenosine + H2O <=> Adenine + 5-Methylthio-D-ribose (R01401, EC 3.2.2.9). Catalysed by adenosylhomocysteine nucleosidase: pfs.
5'-Methylthioadenosine => S-Methyl-5-thio-D-ribose 1-phosphate. 5'-Methylthioadenosine + Orthophosphate <=> Adenine + S-Methyl-5-thio-D-ribose 1-phosphate (R01402, EC 2.4.2.28). Catalysed by purine-nucleoside/S-methyl-5'-thioadenosine phosphorylase / adenosine deaminase: SA957_1073.
4-Methylthio-2-oxobutanoic acid <=> L-Methionine. L-Glutamine + 4-Methylthio-2-oxobutanoic acid <=> 2-Oxoglutaramate + L-Methionine (R12507, EC 2.6.1.117). Catalysed by L-glutamine---4-(methylsulfanyl)-2-oxobutanoate aminotransferase: SA957_2398.
L-Homoserine => O-Acetyl-L-homoserine. Acetyl-CoA + L-Homoserine <=> CoA + O-Acetyl-L-homoserine (R01776, EC 2.3.1.31). Catalysed by homoserine O-acetyltransferase/O-succinyltransferase: SA957_0013.
O-Acetyl-L-homoserine => L-Homocysteine. O-Acetyl-L-homoserine + Thiosulfate + Thioredoxin + H+ <=> L-Homocysteine + Sulfite + Thioredoxin disulfide + Acetate (R02026). Catalysed by cystathionine gamma-synthase: SA957_0330.
O-Acetyl-L-homoserine => L-Cystathionine. O-Acetyl-L-homoserine + L-Cysteine <=> L-Cystathionine + Acetate (R03217, EC 2.5.1.48). Catalysed by cystathionine gamma-synthase: SA957_0330.
O-Succinyl-L-homoserine => 2-Oxobutanoate. O-Succinyl-L-homoserine + H2O <=> 2-Oxobutanoate + Succinate + Ammonia (R00999, EC 2.5.1.48). Catalysed by cystathionine gamma-synthase: SA957_0330.
2-Oxobutanoate <=> (S)-2-Aminobutanoate. (S)-2-Aminobutanoate + 2-Oxoglutarate <=> 2-Oxobutanoate + L-Glutamate (R10991, EC 2.6.1.42). Catalysed by branched-chain amino acid aminotransferase: SA957_0509.
O-Succinyl-L-homoserine => L-Homocysteine. O-Succinyl-L-homoserine + Hydrogen sulfide <=> L-Homocysteine + Succinate (R01288, EC 2.5.1.48). Catalysed by cystathionine gamma-synthase: SA957_0330.
L-Cysteine <=> Pyruvate. L-Cysteine + H2O <=> Hydrogen sulfide + Pyruvate + Ammonia (R00782, EC 4.4.1.1, 4.4.1.13). Catalysed by cysteine-S-conjugate beta-lyase: SA957_0329; cystathionine gamma-lyase / homocysteine desulfhydrase: SA957_0414.
Mercaptopyruvate => 3-Mercaptolactate. 3-Mercaptolactate + NAD+ <=> Mercaptopyruvate + NADH + H+ (R03104, EC 1.1.1.27). Catalysed by L-lactate dehydrogenase: ldh1 (SA957_0212), ldh2 (SA957_2440).
L-Cystine => Thiocysteine. L-Cystine + H2O <=> Pyruvate + Ammonia + Thiocysteine (R02408, EC 4.4.1.1, 4.4.1.13). Catalysed by cysteine-S-conjugate beta-lyase: SA957_0329; cystathionine gamma-lyase / homocysteine desulfhydrase: SA957_0414.
L-Serine => Dehydroalanine. L-Serine <=> Dehydroalanine + H2O (R00590, EC 4.3.1.17). Catalysed by L-serine dehydratase: SA957_2367, SA957_2368.
3-Phosphonooxypyruvate <=> 3-Phospho-D-glycerate. 3-Phospho-D-glycerate + NAD+ <=> 3-Phosphonooxypyruvate + NADH + H+ (R01513, EC 1.1.1.95). Catalysed by D-3-phosphoglycerate dehydrogenase / 2-oxoglutarate reductase: SA957_1667.
O-Phospho-L-serine => L-Cysteine. O-Phospho-L-serine + Hydrogen sulfide <=> L-Cysteine + Orthophosphate (R07274, EC 2.5.1.47). Catalysed by cysteine synthase: SA957_0467.
L-Methionine S-oxide => L-Methionine. L-Methionine + Thioredoxin disulfide + H2O <=> L-Methionine S-oxide + Thioredoxin (R02025, EC 1.8.4.14). Catalysed by L-methionine (R)-S-oxide reductase: SA957_1662.

[Modules complete in this genome]
Cysteine biosynthesis, serine => cysteine (M00021)
Methionine biosynthesis, aspartate => homoserine => methionine (M00017)
